Peroxisome - Pantoea sp. PSNIH2
KEGG pathway panp04146
Organism: Pantoea sp. PSNIH2 (Prokaryotes > Bacteria > Enterobacteria > Pantoea)
Derived from the reference map by orthology, which does not show that the pathway is active here.
Class: Cellular Processes > Transport and catabolism

## Genes
* PSNIH2_07185: long-chain fatty acid--CoA ligase [K01897; EC 6.2.1.3]
* nudC (PSNIH2_19490): NADH pyrophosphatase [K03426; EC 3.6.1.22]
* PSNIH2_10055: isocitrate dehydrogenase [K00031; EC 1.1.1.42]
* PSNIH2_04405: catalase [K03781; EC 1.11.1.6]
* katE (PSNIH2_08990): hydroperoxidase [K03781; EC 1.11.1.6]
* PSNIH2_09300: catalase [K03781; EC 1.11.1.6]
* PSNIH2_08665: superoxide dismutase [K04565; EC 1.15.1.1]
* PSNIH2_17880: superoxide dismutase [K04564; EC 1.15.1.1]
